A KEGG organism pathway
Organism: Salmonella enterica subsp. enterica serovar Typhimurium 138736 (Prokaryotes > Bacteria > Enterobacteria > Salmonella)
Genes are placed on KEGG's reference pathway by orthology. The organism may not use every step.

[Reactions]
  Succinate + Quinone => Fumarate + Hydroquinone. Quinone + Succinate <=> Hydroquinone + Fumarate (R02164, EC 1.3.5.1). Catalysed by succinate dehydrogenase flavoprotein subunit: sdhA (CY43_03955); succinate dehydrogenase iron-sulfur subunit: sdhB (CY43_03960); succinate dehydrogenase cytochrome b subunit: sdhC (CY43_03945); succinate dehydrogenase membrane anchor subunit: sdhD (CY43_03950); succinate dehydrogenase flavoprotein subunit: CY43_22650; succinate dehydrogenase iron-sulfur subunit: CY43_22645; succinate dehydrogenase subunit C: CY43_22640; succinate dehydrogenase subunit D: CY43_22635.
  Ubiquinone + NADH + H+ => Ubiquinol + NAD+. Ubiquinone + NADH + H+ + 4 H+ <=> Ubiquinol + NAD+ + 4 H+ (R11945, EC 7.1.1.2). Catalysed by NADH-quinone oxidoreductase subunit A: CY43_12470; NADH-quinone oxidoreductase subunit B: CY43_12465; NADH-quinone oxidoreductase subunit E: CY43_12455; NADH-quinone oxidoreductase subunit F: CY43_12450; NADH-quinone oxidoreductase subunit G: CY43_12445; NADH-quinone oxidoreductase subunit H: CY43_12440; NADH-quinone oxidoreductase subunit I: CY43_12435; NADH-quinone oxidoreductase subunit J: CY43_12430; NADH-quinone oxidoreductase subunit K: CY43_12425; NADH-quinone oxidoreductase subunit L: CY43_12420; NADH-quinone oxidoreductase subunit M: CY43_12415; NADH-quinone oxidoreductase subunit N: CY43_12410; NADH-quinone oxidoreductase subunit C/D: CY43_12460.

[Other genes on the map]
  CY43_06170: NADH dehydrogenase [K03885; EC 1.6.5.9]
  CY43_02535: protoheme IX farnesyltransferase [K02257; EC 2.5.1.141]
  CY43_02540: cytochrome o ubiquinol oxidase subunit IV [K02300]
  CY43_02545: cytochrome o ubiquinol oxidase subunit III [K02299]
  CY43_02550: cytochrome o ubiquinol oxidase subunit I [K02298; EC 7.1.1.3]
  CY43_02555: cytochrome o ubiquinol oxidase subunit II [K02297; EC 7.1.1.3]
  CY43_02120: cytochrome D ubiquinol oxidase subunit I [K00425; EC 7.1.1.7]
  CY43_03995: cytochrome d terminal oxidase subunit 1 [K00425; EC 7.1.1.7]
  CY43_09155: cytochrome d terminal oxidase subunit 1 [K00425; EC 7.1.1.7]
  CY43_02125: ubiquinol oxidase subunit II [K00426; EC 7.1.1.7]
  CY43_04000: cytochrome d ubiquinol oxidase subunit 2 [K00426; EC 7.1.1.7]
  CY43_09160: cytochrome d ubiquinol oxidase subunit 2 [K00426; EC 7.1.1.7]
  CY43_20275: ATP F0F1 synthase subunit alpha [K02111; EC 7.1.2.2, 7.2.2.1]
  CY43_20265: ATP synthase F0F1 subunit beta [K02112; EC 7.1.2.2, 7.2.2.1]
  CY43_20270: ATP F0F1 synthase subunit gamma [K02115]
  CY43_20280: ATP F0F1 synthase subunit delta [K02113]
  atpC (CY43_20260): ATP synthase F0F1 subunit epsilon [K02114]
  CY43_20295: ATP synthase F0F1 subunit A [K02108]
  CY43_20285: ATP F0F1 synthase subunit B [K02109]
  CY43_20290: ATP F0F1 synthase subunit C [K02110]
  CY43_23000: inorganic pyrophosphatase [K01507; EC 3.6.1.1]
  CY43_13365: polyphosphate kinase [K00937; EC 2.7.4.1]

The pathway described above: Oxidative phosphorylation - Salmonella enterica subsp. enterica serovar Typhimurium 138736
KEGG pathway seni00190
Class: Metabolism > Energy metabolism

[Modules complete in this genome]
  Fumarate reductase, prokaryotes (M00150)
  NADH:quinone oxidoreductase, prokaryotes (M00144)
  Succinate dehydrogenase, prokaryotes (M00149)
  Cytochrome o ubiquinol oxidase (M00417)
  F-type ATPase, prokaryotes and chloroplasts (M00157)
